# Base excision repair - Burkholderia thailandensis MSMB59
KEGG pathway btv03410
Organism: Burkholderia thailandensis MSMB59 (Prokaryotes > Bacteria > Betaproteobacteria > Burkholderia)
The steps and any description are KEGG's general ones. This genome's genes are matched to them by orthology.
Only part of this genome's gene assignments is listed here.
Class: Genetic Information Processing > Replication and repair

Base excision repair (BER) is the predominant DNA damage repair pathway for the processing of small base lesions, derived from oxidation and alkylation damages. BER is normally defined as DNA repair initiated by lesion-specific DNA glycosylases and completed by either of the two sub-pathways: short-patch BER where only one nucleotide is replaced and long-patch BER where 2-13 nucleotides are replaced. Each sub-pathway of BER relies on the formation of protein complexes that assemble at the site of the DNA lesion and facilitate repair in a coordinated fashion. This process of complex formation appears to provide an increase in specificity and efficiency to the BER pathway, thereby facilitating the maintenance of genome integrity by preventing the accumulation of highly toxic repair intermediates.

Genes:
* xth (BTHA_1651): exodeoxyribonuclease III [K01142; EC 3.1.11.2]
* xth (BTHA_280): exodeoxyribonuclease III [K01142; EC 3.1.11.2]
* BTHA_566: DNA-3-methyladenine glycosylase I [K01246; EC 3.2.2.20]
* BTHA_1781: hhH-GPD superbase excision DNA repair family protein [K01247; EC 3.2.2.21]
* ligA (BTHA_1861): DNA ligase (NAD+) [K01972; EC 6.5.1.2]
* polA (BTHA_4485): DNA polymerase I [K02335; EC 2.7.7.7]
* mutY (BTHA_3503): A/G-specific adenine glycosylase [K03575; EC 3.2.2.31]
* ung (BTHA_865): uracil-DNA glycosylase [K03648; EC 3.2.2.27]
* recJ (BTHA_1689): single-stranded-DNA-specific exonuclease [K07462; EC 3.1.-.-]
* mutM (BTHA_3504): formamidopyrimidine-DNA glycosylase [K10563; EC 3.2.2.23, 4.2.99.18]
* nth (BTHA_2944): endonuclease III [K10773; EC 3.2.2.-, 4.2.99.18]
* BTHA_1842: uracil-DNA glycosylase [K21929; EC 3.2.2.27]
